One subsystem of Published model iRR1083, a genome-scale metabolic model of Salmonella enterica subsp. enterica serovar Typhimurium str. LT2: 99 reactions and 97 genes.
The model file names no subsystems; reactions are grouped by the subsystem or pathway that their identifiers have in BiGG, VMH, KEGG or MetaCyc, so a group may be only a fragment of its pathway.

1. S Propane 1 2 diol facilitated transport
   S Propane 1 2 diol [extra_organism] <=> S Propane 1 2 diol [cytosol]
   Genes: pduF [STM2037]

2. Propanediol dehydratase, EC 4.2.1.28
   S Propane 1 2 diol => H2O + Propanal  (cytosol)
   Genes: pduC [STM2040] and pduD [STM2041] and pduE [STM2042]

3. 2 dehydro D gluconate reductase NADH
   2 Dehydro D gluconate + H + Nicotinamide adenine dinucleotide reduced => D Gluconate + NAD+  (cytosol)
   Genes: yiaE [STM3646]

4. 5 dehydro D gluconate reductase, EC 1.1.1, 1.1.1.69
   5 Dehydro D gluconate + H + Nicotinamide adenine dinucleotide phosphate reduced <=> D Gluconate + NADP+  (cytosol)
   Genes: idnO [STM4483]

5. gluconokinase, EC 2.7.1.12
   ATP + D Gluconate => 6 Phospho D gluconate + ADP + H  (cytosol)
   Genes: idnK [STM4485] or gntK [STM3542]

6. 2 dehydro D gluconate reductase NADPH, EC 1.1.1.215
   2 Dehydro D gluconate + H + Nicotinamide adenine dinucleotide phosphate reduced => D Gluconate + NADP+  (cytosol)
   Genes: yiaE [STM3646]

7. arabinose 5 phosphate isomerase, EC 5.3.1.13
   D Ribulose 5 phosphate <=> D Arabinose 5 phosphate  (cytosol)
   Genes: yrbH [STM3315]

8. N Acetylneuraminate lyase, EC 4.1.3.3
   N Acetylneuraminate => N Acetyl D mannosamine + Pyruvate  (cytosol)
   Genes: nanA [STM3339]

9. N acetyl D mannosamine kinase, EC 2.7.1.60
   N Acetyl D mannosamine + ATP => N Acetyl D mannosamine 6 phosphate + ADP + H  (cytosol)
   Genes: nanK [STM3336]

10. N acetylmannosamine 6 phosphate epimerase, EC 5.1.3.9
   N Acetyl D mannosamine 6 phosphate <=> N Acetyl D glucosamine 6 phosphate  (cytosol)
   Genes: nanE [STM3337]

11. N acetylglucosamine 6 phosphate deacetylase, EC 3.5.1.25
   N Acetyl D glucosamine 6 phosphate + H2O => Acetate + D Glucosamine 6 phosphate  (cytosol)
   Genes: nagA [STM0683]

12. glucosamine 6 phosphate deaminase, EC 3.5.99.6
   D Glucosamine 6 phosphate + H2O => D Fructose 6 phosphate + Ammonium  (cytosol)
   Genes: nagB [STM0684]

13. mannitol 1 phosphate 5 dehydrogenase, EC 1.1.1.17
   D Mannitol 1 phosphate + NAD+ <=> D Fructose 6 phosphate + H + Nicotinamide adenine dinucleotide reduced  (cytosol)
   Genes: mtlD [STM3686]

14. mannose 6 phosphate isomerase, EC 5.3.1.8
   D Mannose 6 phosphate <=> D Fructose 6 phosphate  (cytosol)
   Genes: manA [STM1467]

15. sorbitol 6 phosphate dehydrogenase, EC 1.1.1.140
   NAD+ + D Sorbitol 6 phosphate <=> D Fructose 6 phosphate + H + Nicotinamide adenine dinucleotide reduced  (cytosol)
   Genes: srlD [STM2835]

16. 2 dehydro 3 deoxy 6 phosphogalactonate aldolase, EC 4.1.2.21, 4.1.2.55
   2 Dehydro 3 deoxy D galactonate 6 phosphate <=> Glyceraldehyde 3 phosphate + Pyruvate  (cytosol)

17. Tagatose bisphosphate aldolase, EC 4.1.2.40
   D Tagatose 1 6 biphosphate <=> Dihydroxyacetone phosphate + Glyceraldehyde 3 phosphate  (cytosol)
   Genes: STM3253

18. L fuculose 1 phosphate aldolase, EC 4.1.2.17
   L Fuculose 1 phosphate <=> Dihydroxyacetone phosphate + L Lactaldehyde  (cytosol)
   Genes: fucA [STM2974]

19. glycerol 3 phosphate dehydrogenase NADP, EC 1.1.1.94
   sn Glycerol 3 phosphate + NADP+ <=> Dihydroxyacetone phosphate + H + Nicotinamide adenine dinucleotide phosphate reduced  (cytosol)
   Genes: gpsA [STM3700]

20. Rhamnulose 1 phosphate aldolase, EC 4.1.2.19
   L Rhamnulose 1 phosphate <=> Dihydroxyacetone phosphate + L Lactaldehyde  (cytosol)
   Genes: rhaD [STM4045]

21. allantoate amidohydrolase, EC 3.5.3.9
   Allantoate + 2 H2O + 2 H => CO2 + 2 Ammonium + Ureidoglycolate  (cytosol)
   Genes: allC [STM0527]

22. L arabinose isomerase, EC 5.3.1.4, 5.3.1.5
   L Arabinose <=> L Ribulose  (cytosol)
   Genes: araA [STM0102]

23. arginine deiminase, EC 3.5.3.6
   L Arginine + H2O <=> L Citrulline + Ammonium  (cytosol)
   Genes: STM4467

24. L ascorbate 6 phosphate lactonase, EC 3.1.1, 3.1.1.-
   L ascorbate 6 phosphate + H2O => 3 keto L gulonate 6 phosphate + H  (cytosol)
   Genes: yjfR [STM4382]

25. 3 keto L gulonate 6 phosphate decarboxylase, EC 4.1.1.85
   3 keto L gulonate 6 phosphate + H => CO2 + L Xylulose 5 phosphate  (cytosol)
   Genes: sgaH [STM4386] or sgbH [STM3675]

26. L xylulose 5 phosphate 3 epimerase, EC 5.-.-.-, 5.1.3.22
   L Xylulose 5 phosphate => L Ribulose 5 phosphate  (cytosol)
   Genes: sgaU [STM4387]

27. L ribulose phosphate 4 epimerase, EC 5.1.3.4
   L Ribulose 5 phosphate <=> D Xylulose 5 phosphate  (cytosol)
   Genes: araD [STM0101] or sgbE [STM3677] or sgaE [STM4388]

28. chitobiose 6 phosphate hydrolase
   chitobiose 6 phosphate + H2O => N Acetyl D glucosamine 6 phosphate + N Acetyl D glucosamine  (cytosol)
   Genes: celF [STM1316]

29. 2 Deoxy 5 Keto D gluconate kinase, EC 2.7.1.92
   ATP + 2 Deoxy 5 keto D gluconic acid => ADP + 2 Deoxy 5 keto D gluconic acid 6 phosphate + H  (cytosol)
   Genes: STM4420

30. 2 Deoxy 5 keto D gluconate 6 phosphate aldolase, EC 4.1.2.29
   2 Deoxy 5 keto D gluconic acid 6 phosphate => Dihydroxyacetone phosphate + Malonate semialdehyde  (cytosol)

31. 2 4 dihydroxyhept 2 ene 1 7 dioic acid aldolase, EC 4.1.2, 4.1.2.52
   2 4 Dihydroxyhept 2 enedioate => Pyruvate + Succinic semialdehyde  (cytosol)
   Genes: hpaI [STM1106] and STM2289

32. 2 5 diketo D gluconate reductase
   2 5 diketo D gluconate + H + Nicotinamide adenine dinucleotide phosphate reduced => 2 Dehydro L gulonate + NADP+  (cytosol)
   Genes: yqhE [STM3165] or yafB [STM0255]

33. 2 dehydro L gulonate reductase NADH
   2 Dehydro L gulonate + H + Nicotinamide adenine dinucleotide reduced => L Idonate + NAD+  (cytosol)
   Genes: yiaE [STM3646]

34. L idonate 5 dehydrogenase, EC 1.1.1.264, 1.1.1.366
   5 Dehydro D gluconate + H + Nicotinamide adenine dinucleotide reduced <=> L Idonate + NAD+  (cytosol)
   Genes: idnD [STM4484]

35. 2 dehydro L gulonate reductase NADPH
   2 Dehydro L gulonate + H + Nicotinamide adenine dinucleotide phosphate reduced => L Idonate + NADP+  (cytosol)
   Genes: yiaE [STM3646]

36. 2 5 diketo D gluconate reductase NADH
   2 5 diketo D gluconate + H + Nicotinamide adenine dinucleotide reduced => 5 Dehydro D gluconate + NAD+  (cytosol)
   Genes: yiaE [STM3646]

37. L indonate 5 dehydrogenase NADP, EC 1.1.1.264
   5 Dehydro D gluconate + H + Nicotinamide adenine dinucleotide phosphate reduced => L Idonate + NADP+  (cytosol)
   Genes: idnD [STM4484]

38. 2 5 diketo D gluconate reductase NADPH, EC 1.1.1, 1.1.1.215
   2 5 diketo D gluconate + H + Nicotinamide adenine dinucleotide phosphate reduced => 5 Dehydro D gluconate + NADP+  (cytosol)
   Genes: yiaE [STM3646]

39. 2 3 dioxo L gulonate reductase, EC 1.1.1.130
   2 3 Dioxo L gulonate + H + Nicotinamide adenine dinucleotide reduced => 3 Dehydro L gulonate + NAD+  (cytosol)
   Genes: yiaK [STM3668]

40. Deoxyribokinase, EC 2.7.1.15
   ATP + Deoxyribose => 2 Deoxy D ribose 5 phosphate + ADP + H  (cytosol)
   Genes: STM3793

41. deoxyribose phosphate aldolase, EC 4.1.2.4
   2 Deoxy D ribose 5 phosphate => Acetaldehyde + Glyceraldehyde 3 phosphate  (cytosol)
   Genes: deoC [STM4567]

42. aldehyde dehydrogenase acetaldehyde NADP, EC 1.2.1.-, 1.2.1.4, 1.2.1.5
   Acetaldehyde + H2O + NADP+ => Acetate + 2 H + Nicotinamide adenine dinucleotide phosphate reduced  (cytosol)
   Genes: aldB [STM3680]

43. phosphopentomutase deoxyribose, EC 5.4.2.7
   2 Deoxy D ribose 1 phosphate <=> 2 Deoxy D ribose 5 phosphate  (cytosol)
   Genes: deoB [STM4569]

44. D tartrate dehydratase, EC 4.2.1.81
   D Tartrate => H2O + Oxaloacetate  (cytosol)

45. 2 methylcitrate synthase, EC 2.3.3.5
   H2O + Oxaloacetate + Propanoyl CoA => 2 Hydroxybutane 1 2 3 tricarboxylate + CoA + H  (cytosol)
   Genes: prpC [STM0369]

46. 2 methylcitrate dehydratase, EC 4.2.1.79
   2 Hydroxybutane 1 2 3 tricarboxylate => cis 2 Methylaconitate + H2O  (cytosol)
   Genes: prpD [STM0370]

47. L fucose isomerase, EC 5.3.1.3
   L Fucose <=> L fuculose  (cytosol)
   Genes: fucI [STM2976]

48. L fuculokinase, EC 2.7.1.51
   ATP + L fuculose => ADP + L Fuculose 1 phosphate + H  (cytosol)
   Genes: fucK [STM2977]

49. galactarate dehydratase, EC 4.2.1.42
   D Galactarate => 5 Dehydro 4 deoxy D glucarate + H2O  (cytosol)
   Genes: garD [STM3250]

50. 5 dehydro 4 deoxyglucarate aldolase, EC 4.1.2.20
   5 Dehydro 4 deoxy D glucarate => 2 Hydroxy 3 oxopropanoate + Pyruvate  (cytosol)
   Genes: garL [STM3249]

51. hydroxypyruvate isomerase, EC 5.3.1.22
   Hydroxypyruvate <=> 2 Hydroxy 3 oxopropanoate  (cytosol)
   Genes: gip [STM0518]

52. galactonate dehydratase, EC 4.2.1.140, 4.2.1.6
   D Galactonate => 2 Dehydro 3 deoxy D galactonate + H2O  (cytosol)
   Genes: dgoA [STM3828]

53. 2 dehydro 3 deoxygalactonokinase, EC 2.7.1.178, 2.7.1.58
   2 Dehydro 3 deoxy D galactonate + ATP => 2 Dehydro 3 deoxy D galactonate 6 phosphate + ADP + H  (cytosol)
   Genes: dgoK [STM3829]

54. a galactosidase melibiose, EC 3.2.1.22
   H2O + Mellibiose => D Galactose + D Glucose  (cytosol)
   Genes: melA [STM4298]

55. galactokinase, EC 2.7.1.6
   ATP + D Galactose <=> ADP + alpha D Galactose 1 phosphate + H  (cytosol)
   Genes: galK [STM0774]

56. UDPglucose hexose 1 phosphate uridylyltransferase, EC 2.7.7.12
   alpha D Galactose 1 phosphate + UDPglucose <=> D Glucose 1 phosphate + UDPgalactose  (cytosol)
   Genes: galT [STM0775]

57. Maltodextrin phosphorylase maltopentaose, EC 2.4.1.1
   Maltopentaose + Phosphate <=> D Glucose 1 phosphate + Maltotetraose  (cytosol)
   Genes: malP [STM3514]

58. Maltodextrin phosphorylase maltohexaose, EC 2.4.1.1
   Maltohexaose + Phosphate <=> D Glucose 1 phosphate + Maltopentaose  (cytosol)
   Genes: malP [STM3514]

59. Maltodextrin phosphorylase maltoheptaose, EC 2.4.1.1
   Maltoheptaose + Phosphate <=> D Glucose 1 phosphate + Maltohexaose  (cytosol)
   Genes: malP [STM3514]

60. phosphoglucomutase, EC 5.4.2.2, 5.4.2.5, 5.4.2.8
   D Glucose 1 phosphate <=> D Glucose 6 phosphate  (cytosol)
   Genes: pgm [STM0698]

61. alpha alpha trehalose phosphate synthase UDP forming, EC 2.4.1.15
   D Glucose 6 phosphate + UDPglucose => H + alpha alpha Trehalose 6 phosphate + UDP  (cytosol)
   Genes: otsA [STM1928]

62. trehalose 6 phosphate hydrolase, EC 3.2.1.122, 3.2.1.93
   H2O + alpha alpha Trehalose 6 phosphate => D Glucose 6 phosphate + D Glucose  (cytosol)
   Genes: treC [STM4453]

63. trehalose phosphatase, EC 3.1.3.12
   H2O + alpha alpha Trehalose 6 phosphate => Phosphate + Trehalose  (cytosol)
   Genes: otsB [STM1929]

64. alpha alpha trehalase, EC 3.2.1.28
   H2O + Trehalose => 2 D Glucose  (cytosol)
   Genes: treF [STM3603]

65. Amylomaltase maltohexaose, EC 2.4.1.25
   Maltose + Maltohexaose => D Glucose + Maltoheptaose  (cytosol)
   Genes: malQ [STM3513]

66. Maltodextrin glucosidase maltoheptaose, EC 3.2.1.20
   H2O + Maltoheptaose => D Glucose + Maltohexaose  (cytosol)
   Genes: malZ [STM0401]

67. Maltodextrin glucosidase maltohexaose, EC 3.2.1.20
   H2O + Maltohexaose => D Glucose + Maltopentaose  (cytosol)
   Genes: malZ [STM0401]

68. Amylomaltase maltopentaose, EC 2.4.1.25
   Maltose + Maltopentaose => D Glucose + Maltohexaose  (cytosol)
   Genes: malQ [STM3513]

69. Maltodextrin glucosidase maltopentaose, EC 3.2.1.20, 3.2.1.74
   H2O + Maltopentaose => D Glucose + Maltotetraose  (cytosol)
   Genes: malZ [STM0401]

70. Amylomaltase maltotetraose, EC 2.4.1.25
   Maltose + Maltotetraose => D Glucose + Maltopentaose  (cytosol)
   Genes: malQ [STM3513]

71. Maltodextrin glucosidase maltotetraose
   H2O + Maltotetraose => D Glucose + Maltotriose  (cytosol)
   Genes: malZ [STM0401]

72. Amylomaltase maltotriose, EC 2.4.1.25
   Maltose + Maltotriose => D Glucose + Maltotetraose  (cytosol)
   Genes: malQ [STM3513]

73. Maltodextrin glucosidase maltotriose, EC 3.2.1.20
   H2O + Maltotriose => D Glucose + Maltose  (cytosol)
   Genes: malZ [STM0401]

74. UDPglucose 4 epimerase, EC 5.1.3.2
   UDPglucose <=> UDPgalactose  (cytosol)
   Genes: galE [STM0776]

75. glucarate dehydratase, EC 4.2.1.40
   D Glucarate => 5 Dehydro 4 deoxy D glucarate + H2O  (cytosol)
   Genes: ygcY [STM2961] or gudD [STM2960]

76. Galactitol 1 phosphate dehydrogenase, EC 1.1.1.251, 1.1.1.
   Galactitol 1 phosphate + NAD+ <=> H + Nicotinamide adenine dinucleotide reduced + D Tagatose 6 phosphate  (cytosol)
   Genes: STM3261

77. Phosphofructokinase, EC 2.7.1.11, 2.7.1.144, 2.7.1.56
   ATP + D Tagatose 6 phosphate => ADP + H + D Tagatose 1 6 biphosphate  (cytosol)
   Genes: STM3257 or pfkB [STM1326]

78. Glycerol dehydrogenase, EC 1.1.1.6
   Glycerol + NAD+ => Dihydroxyacetone + H + Nicotinamide adenine dinucleotide reduced  (cytosol)
   Genes: STM3529 or gldA [STM4108]

79. glycerol kinase, EC 2.7.1.30
   ATP + Glycerol => ADP + sn Glycerol 3 phosphate + H  (cytosol)
   Genes: glpK [STM4086]

80. glucuronate isomerase D glucuronate, EC 5.3.1.12
   D Glucuronate <=> D Fructuronate  (cytosol)
   Genes: STM3137

81. Mannonate oxidoreductase, EC 1.1.1.57
   D Mannonate + NAD+ <=> D Fructuronate + H + Nicotinamide adenine dinucleotide reduced  (cytosol)
   Genes: STM3136

82. hydroxypyruvate reductase, EC 1.1.1, 1.1.1.79, 1.1.1.81
   H + Hydroxypyruvate + Nicotinamide adenine dinucleotide phosphate reduced => R Glycerate + NADP+  (cytosol)
   Genes: ycdW [STM1135] or yiaE [STM3646]

83. Ketoinositol reductase
   myo Inositol + NADP+ <=> 2 Inosose + H + Nicotinamide adenine dinucleotide phosphate reduced  (cytosol)
   Genes: STM4433 or STM4425

84. 2 Inosose dehydratase, EC 4.2.1.44
   2 Inosose => D 2 3 Diketo 4 deoxy epi inositol + H2O  (cytosol)

85. D mannonate hydrolyase, EC 4.2.1.8
   D Mannonate => 2 Dehydro 3 deoxy D gluconate + H2O  (cytosol)
   Genes: STM3135

86. 2 dehydro 3 deoxygluconokinase, EC 2.7.1.178, 2.7.1.45
   2 Dehydro 3 deoxy D gluconate + ATP => 2 Dehydro 3 deoxy D gluconate 6 phosphate + ADP + H  (cytosol)
   Genes: kdgK [STM3612]

87. 2 Oxobutanoate formate lyase, EC 2.3.1, 2.3.1.54
   2 Oxobutanoate + CoA => Formate + Propanoyl CoA  (cytosol)
   Genes: tdcE [STM3241] or (pflA [STM0970] and pflB [STM0973])

88. Propanoyl CoA succinate CoA transferase, EC 2.8.3.1
   Propanoyl CoA + Succinate => Propionate + Succinyl CoA  (cytosol)
   Genes: STM3118

89. acetate CoA ligase ADP forming, EC 6.2.1.13
   ATP + CoA + Propionate => ADP + Phosphate + Propanoyl CoA  (cytosol)
   Genes: acs [STM4275] or prpE [STM0371]

90. phosphoglycolate phosphatase, EC 3.1.3.18
   2 Phosphoglycolate + H2O => Glycolate + Phosphate  (cytosol)
   Genes: gph [STM3482]

91. phosphomannomutase, EC 5.4.2.8
   D Mannose 1 phosphate <=> D Mannose 6 phosphate  (cytosol)
   Genes: rfbK [STM2083] or cpsG [STM2104]

92. phosphopentomutase, EC 5.4.2, 5.4.2.2, 5.4.2.7
   alpha D Ribose 1 phosphate <=> alpha D Ribose 5 phosphate  (cytosol)
   Genes: deoB [STM4569]

93. ribokinase, EC 2.7.1.15
   ATP + D Ribose => ADP + H + alpha D Ribose 5 phosphate  (cytosol)
   Genes: STM3793 or rbsK [STM3885]

94. L rhamnose isomerase, EC 5.3.1.14
   L Rhamnose <=> L Rhamnulose  (cytosol)
   Genes: rhaA [STM4046]

95. rhamnulokinase, EC 2.7.1.5
   ATP + L Rhamnulose => ADP + H + L Rhamnulose 1 phosphate  (cytosol)
   Genes: rhaB [STM4047]

96. L tartrate dehydratase, EC 4.2.1.32
   L tartarate => H2O + Oxaloacetate  (cytosol)
   Genes: STM3354 and STM3355

97. Tricarballylate oxidase
   tricarballylate + Ubiquinone 8 => cis Aconitate + Ubiquinol 8  (cytosol)
   Genes: citB [STM0690] and STM0691

98. xylose isomerase, EC 5.3.1.5
   D Xylose <=> D Xylulose  (cytosol)
   Genes: xylA [STM3661]

99. xylulokinase, EC 2.7.1.17
   ATP + D Xylulose => ADP + H + D Xylulose 5 phosphate  (cytosol)
   Genes: xylB [STM3660]

Subsystem: Alternate Carbon Metabolism